SRR22360833_bin.12 (ParkinsonLab/Chicken_microbiome): L-isoleucine biosynthesis V
Organism: an organism or community that the file does not name
3 reactions and 1 gene.

1. L-Leucine:2-oxoglutarate aminotransferase, EC 2.6.1.42
   2-Oxoglutarate + L-Leucine <=> L-Glutamate + 4MOP  (cytosol)
   Genes: k141_16828_1619_561
   KEGG R01090; MetaNetX MNXR96229

2. L-Valine:2-oxoglutarate aminotransferase, EC 2.6.1.42
   2-Oxoglutarate + L-Valine <=> L-Glutamate + 3-Methyl-2-oxobutanoate  (cytosol)
   Genes: k141_16828_1619_561
   KEGG R01214; MetaNetX MNXR96230

3. L-Isoleucine:2-oxoglutarate aminotransferase, EC 2.6.1.42
   2-Oxoglutarate + L-Isoleucine <=> L-Glutamate + 3MOP  (cytosol)
   Genes: k141_16828_1619_561
   KEGG R02199; MetaNetX MNXR96228